Cardiolipin Biosynthesis CL(18:0/18:0/20:4(5Z,8Z,11Z,14Z)/22:5(4Z,7Z,10Z,13Z,16Z)) (SMP0069515, PW070528)

Organism: Mus musculus
Category: Metabolic

Reactions and transport:
1. NADH + Dihydroxyacetone phosphate + Hydrogen Ion => NAD + Glycerol 3-phosphate; enzyme: Glycerol-3-phosphate dehydrogenase [NAD(+)], cytoplasmic (Gpd1)
2. Stearoyl-CoA + Glycerol 3-phosphate => Coenzyme A + LPA(18:0/0:0); enzyme: Glycerol-3-phosphate acyltransferase 1, mitochondrial (Gpam)
3. Stearoyl-CoA + LPA(18:0/0:0) => Coenzyme A + PA(18:0/18:0); enzyme: 1-acyl-sn-glycerol-3-phosphate acyltransferase epsilon (Agpat5)
4. Transport: PA(18:0/18:0) [Mitochondrial Outer Membrane] => PA(18:0/18:0) [Mitochondrial Inner Membrane]
5. Cytidine triphosphate + PA(18:0/18:0) => Pyrophosphate + CDP-DG(18:0/18:0); enzyme: Phosphatidate cytidylyltransferase 2 (Cds2); EC 2.7.7.41
6. CDP-DG(18:0/18:0) + Glycerol 3-phosphate => Cytidine monophosphate + PGP(18:0/18:0); enzyme: CDP-diacylglycerol--glycerol-3-phosphate 3-phosphatidyltransferase, mitochondrial (Pgs1); EC 2.7.8.5
7. Water + PGP(18:0/18:0) => PG(18:0/18:0) + Phosphate; enzyme: Phosphatidylglycerophosphatase and protein-tyrosine phosphatase 1 (Ptpmt1)
8. PG(18:0/18:0) + CDP-DG(20:4(5Z,8Z,11Z,14Z)/22:5(4Z,7Z,10Z,13Z,16Z)) => Cytidine monophosphate + CL(18:0/18:0/20:4(5Z,8Z,11Z,14Z)/22:5(4Z,7Z,10Z,13Z,16Z)); enzyme: Cardiolipin synthase (CMP-forming) (Crls1)

Linked pathways:
Glycolysis via Dihydroxyacetone phosphate

Proteins:
Glycerol-3-phosphate acyltransferase 1, mitochondrial (Gpam, Q61586); Phosphatidylglycerophosphatase and protein-tyrosine phosphatase 1 (Ptpmt1, Q66GT5); CDP-diacylglycerol--glycerol-3-phosphate 3-phosphatidyltransferase, mitochondrial (Pgs1, Q8BHF7); Phosphatidate cytidylyltransferase 2 (Cds2, Q99L43); 1-acyl-sn-glycerol-3-phosphate acyltransferase epsilon (Agpat5, Q9D1E8); Cardiolipin synthase (CMP-forming) (Crls1, Q80ZM8); Glycerol-3-phosphate dehydrogenase [NAD(+)], cytoplasmic (Gpd1, P13707)

Metabolites:
CDP-DG(18:0/18:0); CDP-DG(20:4(5Z,8Z,11Z,14Z)/22:5(4Z,7Z,10Z,13Z,16Z)); CL(18:0/18:0/20:4(5Z,8Z,11Z,14Z)/22:5(4Z,7Z,10Z,13Z,16Z)); Coenzyme A; Cytidine monophosphate; Cytidine triphosphate; Dihydroxyacetone phosphate; Glycerol 3-phosphate; Hydrogen Ion; LPA(18:0/0:0); NAD; NADH; PA(18:0/18:0); PG(18:0/18:0); PGP(18:0/18:0); Phosphate; Pyrophosphate; Stearoyl-CoA; Water

Summary:
Cardiolipin (CL) is an important component of the inner mitochondrial membrane where it constitutes about 20% of the total lipid composition. It is essential for the optimal function of numerous enzymes that are involved in mitochondrial energy metabolism (Wikipedia). Cardiolipin biosynthesis occurs mainly in the mitochondria, but there also exists an alternative synthesis route for CDP-diacylglycerol that takes place in the endoplasmic reticulum. This second route may supplement this pathway. All membrane-localized enzymes are coloured dark green in the image. First, dihydroxyacetone phosphate (or glycerone phosphate) from glycolysis is used by the cytosolic enzyme glycerol-3-phosphate dehydrogenase [NAD(+)] to synthesize sn-glycerol 3-phosphate. Second, the mitochondrial outer membrane enzyme glycerol-3-phosphate acyltransferase esterifies an acyl-group to the sn-1 position of sn-glycerol 3-phosphate to form 1-acyl-sn-glycerol 3-phosphate (lysophosphatidic acid or LPA). Third, the enzyme 1-acyl-sn-glycerol-3-phosphate acyltransferase converts LPA into phosphatidic acid (PA or 1,2-diacyl-sn-glycerol 3-phosphate) by esterifying an acyl-group to the sn-2 position of the glycerol backbone. PA is then transferred to the inner mitochondrial membrane to continue cardiolipin synthesis. Fourth, magnesium-dependent phosphatidate cytidylyltransferase catalyzes the conversion of PA into CDP-diacylglycerol. Fifth, CDP-diacylglycerol--glycerol-3-phosphate 3-phosphatidyltransferase synthesizes phosphatidylglycerophosphate (PGP). Sixth, phosphatidylglycerophosphatase and protein-tyrosine phosphatase dephosphorylates PGP to form phosphatidylglycerol (PG). Last, cardiolipin synthase catalyzes the synthesis of cardiolipin by transferring a phosphatidyl group from a second CDP-diacylglycerol to PG. It requires a divalent metal cation cofactor.